Membrane Lipid Metabolism in Escherichia coli str. K-12 substr. MG1655
Subsystem of Model Exported from COBRA Toolbox (ankueken/concordant_complexes), a genome-scale metabolic model of Escherichia coli str. K-12 substr. MG1655. It holds 41 reactions and 15 genes.

1. acetyl-CoA acyltransferase (hexadecanoyl-CoA), (r), EC 2.3.1.16
   3-Oxooctadecanoyl-CoA + Coenzyme A <-> Acetyl-CoA + Palmitoyl-CoA (n-C16:0CoA)  (cytoplasm)
   Genes: fadI [b2342] or fadA [b3845]

2. acetyl-CoA C-acetyltransferase, EC 2.3.1.9
   2 Acetyl-CoA <-> Acetoacetyl-CoA + Coenzyme A  (cytoplasm)
   Genes: atoB [b2224] or fadI [b2342] or fadA [b3845]

3. 3-hydroxyacyl-CoA dehydrogenase (acetoacetyl-CoA), EC 1.1.1.35
   Acetoacetyl-CoA + H+ + Nicotinamide adenine dinucleotide - reduced <-> (S)-3-Hydroxybutanoyl-CoA + Nicotinamide adenine dinucleotide  (cytoplasm)
   Genes: fadB [b3846] or fadJ [b2341]

4. 3-hydroxyacyl-CoA dehydratase (3-hydroxybutanoyl-CoA), EC 4.2.1.17
   (S)-3-Hydroxybutanoyl-CoA <-> Crotonoyl-CoA + H2O  (cytoplasm)
   Genes: fadB [b3846] or fadJ [b2341]

5. acyl-CoA dehydrogenase (butanoyl-CoA), EC 1.3.99.2
   Butanoyl-CoA + Flavin adenine dinucleotide oxidized <-> Crotonoyl-CoA + Flavin adenine dinucleotide reduced  (cytoplasm)
   Genes: fadE [b0221]

6. acetyl-CoA C-acyltransferase (butanoyl-CoA) (r), EC 2.3.1.16
   Acetyl-CoA + Butanoyl-CoA <-> 3-Oxohexanoyl-CoA + Coenzyme A  (cytoplasm)
   Genes: fadI [b2342] or fadA [b3845]

7. 3-hydroxyacyl-CoA dehydrogenase (3-oxohexanoyl-CoA), EC 1.1.1.35
   3-Oxohexanoyl-CoA + H+ + Nicotinamide adenine dinucleotide - reduced <-> (S)-3-Hydroxyhexanoyl-CoA + Nicotinamide adenine dinucleotide  (cytoplasm)
   Genes: fadB [b3846] or fadJ [b2341]

8. 3-hydroxyacyl-CoA dehydratase (3-hydroxyhexanoyl-CoA), EC 4.2.1.17
   (S)-3-Hydroxyhexanoyl-CoA <-> H2O + trans-Hex-2-enoyl-CoA  (cytoplasm)
   Genes: fadB [b3846] or fadJ [b2341]

9. acyl-CoA dehydrogenase (hexanoyl-CoA), EC 1.3.99.3
   Flavin adenine dinucleotide oxidized + Hexanoyl-CoA (n-C6:0CoA) <-> Flavin adenine dinucleotide reduced + trans-Hex-2-enoyl-CoA  (cytoplasm)
   Genes: fadE [b0221]

10. acetyl-CoA C-acyltransferase (hexanoyl-CoA) (r), EC 2.3.1.16
   Acetyl-CoA + Hexanoyl-CoA (n-C6:0CoA) <-> 3-Oxooctanoyl-CoA + Coenzyme A  (cytoplasm)
   Genes: fadI [b2342] or fadA [b3845]

11. 3-hydroxyacyl-CoA dehydrogenase (3-oxooctanoyl-CoA), EC 1.1.1.35
   3-Oxooctanoyl-CoA + H+ + Nicotinamide adenine dinucleotide - reduced <-> (S)-3-Hydroxyoctanoyl-CoA + Nicotinamide adenine dinucleotide  (cytoplasm)
   Genes: fadB [b3846] or fadJ [b2341]

12. 3-hydroxyacyl-CoA dehydratase (3-hydroxyoctanoyl-CoA), EC 4.2.1.17
   (S)-3-Hydroxyoctanoyl-CoA <-> H2O + trans-Oct-2-enoyl-CoA  (cytoplasm)
   Genes: fadB [b3846] or fadJ [b2341]

13. acyl-CoA dehydrogenase (octanoyl-CoA), EC 1.3.99.3
   Flavin adenine dinucleotide oxidized + Octanoyl-CoA (n-C8:0CoA) <-> Flavin adenine dinucleotide reduced + trans-Oct-2-enoyl-CoA  (cytoplasm)
   Genes: fadE [b0221]

14. acetyl-CoA C-acyltransferase (octanoyl-CoA) (r), EC 2.3.1.16
   Acetyl-CoA + Octanoyl-CoA (n-C8:0CoA) <-> 3-Oxodecanoyl-CoA + Coenzyme A  (cytoplasm)
   Genes: fadI [b2342] or fadA [b3845]

15. 3-hydroxyacyl-CoA dehydrogenase (3-oxodecanoyl-CoA), EC 1.1.1.35
   3-Oxodecanoyl-CoA + H+ + Nicotinamide adenine dinucleotide - reduced <-> (S)-3-Hydroxydecanoyl-CoA + Nicotinamide adenine dinucleotide  (cytoplasm)
   Genes: fadB [b3846] or fadJ [b2341]

16. 3-hydroxyacyl-CoA dehydratase (3-hydroxydecanoyl-CoA), EC 4.2.1.17
   (S)-3-Hydroxydecanoyl-CoA <-> trans-Dec-2-enoyl-CoA + H2O  (cytoplasm)
   Genes: fadB [b3846] or fadJ [b2341]

17. acyl-CoA dehydrogenase (decanoyl-CoA), EC 1.3.99.3
   Decanoyl-CoA (n-C10:0CoA) + Flavin adenine dinucleotide oxidized <-> trans-Dec-2-enoyl-CoA + Flavin adenine dinucleotide reduced  (cytoplasm)
   Genes: fadE [b0221]

18. acetyl-CoA C-acyltransferase (decanoyl-CoA) (r), EC 2.3.1.16
   Acetyl-CoA + Decanoyl-CoA (n-C10:0CoA) <-> 3-Oxododecanoyl-CoA + Coenzyme A  (cytoplasm)
   Genes: fadI [b2342] or fadA [b3845]

19. 3-hydroxyacyl-CoA dehydrogenase (3-oxododecanoyl-CoA), EC 1.1.1.35
   3-Oxododecanoyl-CoA + H+ + Nicotinamide adenine dinucleotide - reduced <-> (S)-3-Hydroxydodecanoyl-CoA + Nicotinamide adenine dinucleotide  (cytoplasm)
   Genes: fadB [b3846] or fadJ [b2341]

20. 3-hydroxyacyl-CoA dehydratase (3-hydroxydodecanoyl-CoA), EC 4.2.1.17
   (S)-3-Hydroxydodecanoyl-CoA <-> trans-Dodec-2-enoyl-CoA + H2O  (cytoplasm)
   Genes: fadB [b3846] or fadJ [b2341]

21. acyl-CoA dehydrogenase (dodecanoyl-CoA), EC 1.3.99.3
   Dodecanoyl-CoA (n-C12:0CoA) + Flavin adenine dinucleotide oxidized <-> trans-Dodec-2-enoyl-CoA + Flavin adenine dinucleotide reduced  (cytoplasm)
   Genes: fadE [b0221]

22. acetyl-CoA C-acyltransferase (dodecanoyl-CoA) (r), EC 2.3.1.16
   Acetyl-CoA + Dodecanoyl-CoA (n-C12:0CoA) <-> 3-Oxotetradecanoyl-CoA + Coenzyme A  (cytoplasm)
   Genes: fadI [b2342] or fadA [b3845]

23. 3-hydroxyacyl-CoA dehydrogenase (3-oxotetradecanoyl-CoA), EC 1.1.1.35
   3-Oxotetradecanoyl-CoA + H+ + Nicotinamide adenine dinucleotide - reduced <-> (S)-3-Hydroxytetradecanoyl-CoA + Nicotinamide adenine dinucleotide  (cytoplasm)
   Genes: fadB [b3846] or fadJ [b2341]

24. 3-hydroxyacyl-CoA dehydratase (3-hydroxytetradecanoyl-CoA), EC 4.2.1.17
   (S)-3-Hydroxytetradecanoyl-CoA <-> H2O + trans-Tetradec-2-enoyl-CoA  (cytoplasm)
   Genes: fadB [b3846] or fadJ [b2341]

25. acyl-CoA dehydrogenase (tetradecanoyl-CoA), EC 1.3.99.3
   Flavin adenine dinucleotide oxidized + Tetradecanoyl-CoA (n-C14:0CoA) <-> Flavin adenine dinucleotide reduced + trans-Tetradec-2-enoyl-CoA  (cytoplasm)
   Genes: fadE [b0221]

26. 3-cis-2-trans-enoyl-CoA isomerase, EC 5.3.3.8
   Tetradecenoyl-CoA (n-C14:1CoA) <-> trans-Tetradec-2-enoyl-CoA  (cytoplasm)
   Genes: fadB [b3846]

27. acetyl-CoA C-acyltransferase (tetradecanoyl-CoA) (r), EC 2.3.1.16
   Acetyl-CoA + Tetradecanoyl-CoA (n-C14:0CoA) <-> 3-Oxohexadecanoyl-CoA + Coenzyme A  (cytoplasm)
   Genes: fadI [b2342] or fadA [b3845]

28. 3-hydroxyacyl-CoA dehydrogenase (3-oxohexadecanoyl-CoA), EC 1.1.1.35
   3-Oxohexadecanoyl-CoA + H+ + Nicotinamide adenine dinucleotide - reduced <-> (S)-3-Hydroxyhexadecanoyl-CoA + Nicotinamide adenine dinucleotide  (cytoplasm)
   Genes: fadB [b3846] or fadJ [b2341]

29. 3-hydroxyacyl-CoA dehydratase (3-hydroxyhexadecanoyl-CoA), EC 4.2.1.17
   (S)-3-Hydroxyhexadecanoyl-CoA <-> H2O + trans-Hexadec-2-enoyl-CoA  (cytoplasm)
   Genes: fadB [b3846] or fadJ [b2341]

30. acyl-CoA dehydrogenase (hexadecanoyl-CoA), EC 1.3.99.3
   Flavin adenine dinucleotide oxidized + Palmitoyl-CoA (n-C16:0CoA) <-> Flavin adenine dinucleotide reduced + trans-Hexadec-2-enoyl-CoA  (cytoplasm)
   Genes: fadE [b0221]

31. 3-cis-2-trans-enoyl-CoA isomerase, EC 5.3.3.8
   Hexadecenoyl-CoA (n-C16:1CoA) <-> trans-Hexadec-2-enoyl-CoA  (cytoplasm)
   Genes: fadB [b3846]

32. acetyl-CoA carboxylase, EC 6.4.1.2
   Acetyl-CoA + ATP + Bicarbonate -> ADP + H+ + Malonyl-CoA + Phosphate  (cytoplasm)
   Genes: accA [b0185] and accD [b2316] and accB [b3255] and accC [b3256]

33. Malonyl-CoA-ACP transacylase, EC 2.3.1.39
   acyl carrier protein + Malonyl-CoA <-> Coenzyme A + Malonyl-[acyl-carrier protein]  (cytoplasm)
   Genes: acpP [b1094] and fabD [b1092]

34. beta-ketoacyl-ACP synthase, EC 2.3.1.41
   Acetyl-ACP + H+ + Malonyl-[acyl-carrier protein] -> acyl carrier protein + Acetoacetyl-ACP + CO2  (cytoplasm)
   Genes: fabB [b2323] or fabF [b1095]

35. Acetyl-CoA ACP transacylase, EC 2.3.1.38
   acyl carrier protein + Acetyl-CoA <-> Acetyl-ACP + Coenzyme A  (cytoplasm)
   Genes: acpP [b1094] and fabH [b1091]

36. beta-ketoacyl-ACP synthase (2), EC 2.3.1.180
   Acetyl-CoA + H+ + Malonyl-[acyl-carrier protein] -> Acetoacetyl-ACP + CO2 + Coenzyme A  (cytoplasm)
   Genes: fabH [b1091]

37. Malonyl-ACP decarboxylase, EC 2.3.1, 4.1.1.87
   H+ + Malonyl-[acyl-carrier protein] -> Acetyl-ACP + CO2  (cytoplasm)
   Genes: fabB [b2323]

38. acyl-CoA dehydrogenase (octadecanoyl-CoA), EC 1.3.99.3
   Flavin adenine dinucleotide oxidized + Stearoyl-CoA (n-C18:0CoA) <-> Flavin adenine dinucleotide reduced + trans-Octadec-2-enoyl-CoA  (cytoplasm)
   Genes: fadE [b0221]

39. 3-cis-2-trans-enoyl-CoA isomerase, EC 5.3.3.8
   Octadecenoyl-CoA (n-C18:1CoA) <-> trans-Octadec-2-enoyl-CoA  (cytoplasm)
   Genes: fadB [b3846]

40. 3-hydroxyacyl-CoA dehydratase (3-hydroxyoctadecanoyl-CoA), EC 4.2.1.17
   (S)-3-Hydroxyoctadecanoyl-CoA <-> H2O + trans-Octadec-2-enoyl-CoA  (cytoplasm)
   Genes: fadB [b3846] or fadJ [b2341]

41. 3-hydroxyacyl-CoA dehydrogenase (3-oxooctadecanoyl-CoA), peroxisomal, EC 1.1.1.35
   3-Oxooctadecanoyl-CoA + H+ + Nicotinamide adenine dinucleotide - reduced <-> (S)-3-Hydroxyoctadecanoyl-CoA + Nicotinamide adenine dinucleotide  (cytoplasm)
   Genes: fadB [b3846] or fadJ [b2341]